One subsystem of Latilactobacillus_curvatus_ELA214002_testmultiplegenomes (TheMEMOLab/SalmonMicrobialGenomeAtlas_SMGA), a genome-scale metabolic model of Latilactobacillus curvatus: 4 reactions and 4 genes.

1. Adenine Phosphoribosyltransferase, EC 2.4.2.7, 2.4.2.8
   Adenine + 5-Phospho-alpha-D-ribose 1-diphosphate => AMP + Diphosphate  (cytosol)
   Genes: Latilactobacillus_curvatus_ELA214002__testmultiplegenomes.RAST.CDS.1478

2. Guanine Phosphoribosyltransferase, EC 2.4.2.22, 2.4.2.7, 2.4.2.8
   Guanine + 5-Phospho-alpha-D-ribose 1-diphosphate => GMP + Diphosphate  (cytosol)
   Genes: Latilactobacillus_curvatus_ELA214002__testmultiplegenomes.RAST.CDS.1372

3. Hypoxanthine Phosphoribosyltransferase (Hypoxanthine), EC 2.4.2.8
   Hypoxanthine + 5-Phospho-alpha-D-ribose 1-diphosphate => IMP + Diphosphate  (cytosol)
   Genes: Latilactobacillus_curvatus_ELA214002__testmultiplegenomes.RAST.CDS.1372

4. uracil phosphoribosyltransferase, EC 2.4.2.9
   5-Phospho-alpha-D-ribose 1-diphosphate + uracil => Diphosphate + UMP  (cytosol)
   Genes: Latilactobacillus_curvatus_ELA214002__testmultiplegenomes.RAST.CDS.600 and Latilactobacillus_curvatus_ELA214002__testmultiplegenomes.RAST.CDS.93

Subsystem: Nucleotide salvage pathway